Fatty acid biosynthesis in Moraxella catarrhalis O35E
Subsystem of AGORA2 Moraxella catarrhalis O35E, a genome-scale metabolic model of Moraxella catarrhalis O35E, version 2.01. It holds 3 reactions and 1 gene.
Reactions are grouped by the subsystem they have in other AGORA2 strains.

1. 3-Hydroxy-OPC4-CoA :NAD+ Oxidoreductase
   3-Hydroxy-OPC4-CoA + NAD+ <-> 3-Oxo-OPC4-CoA + H+ + NADH  (cytoplasm)
   Genes: EA1_RS00405

2. 3-Hydroxy-OPC6-CoA:NAD+ Oxidoreductase
   3-Hydroxy-OPC6-CoA + NAD+ <-> 3-Oxo-OPC6-CoA + H+ + NADH  (cytoplasm)
   Genes: EA1_RS00405

3. 3-Hydroxy-OPC8-CoA:NAD+ Oxidoreductase
   3-Hydroxy-OPC8-CoA + NAD+ <-> 3-Oxo-OPC8-CoA + H+ + NADH  (cytoplasm)
   Genes: EA1_RS00405